A KEGG organism pathway
Organism: Tachysurus vachellii (Eukaryotes > Animals > Fishes > Siluriformes) (part 4 of 14)
Projected from a reference pathway through KEGG orthologs, so not all of it need apply to this organism.

Reaction sequence 28:
Step 5: (R)-5,6-Dihydrothymine <=> (R)-3-Ureidoisobutyrate. (R)-5,6-Dihydrothymine + H2O <=> (R)-3-Ureidoisobutyrate (R03055, EC 3.5.2.2). Catalysed by dihydropyrimidinase: dpys.
Step 6: (R)-3-Ureidoisobutyrate <=> (R)-3-Amino-2-methylpropanoate. (R)-3-Ureidoisobutyrate + H2O <=> (R)-3-Amino-2-methylpropanoate + CO2 + Ammonia (R04666, EC 3.5.1.6). Catalysed by beta-ureidopropionase: upb1.

Reaction sequence 29:
Step 1: L-Tyrosine <=> 3-(4-Hydroxyphenyl)pyruvate. L-Tyrosine + 2-Oxoglutarate <=> 3-(4-Hydroxyphenyl)pyruvate + L-Glutamate (R00734, EC 2.6.1.1, 2.6.1.5). Catalysed by tyrosine aminotransferase: tat; aspartate aminotransferase, cytoplasmic: got1 (132847289), got1l1 (132853944); aspartate aminotransferase, mitochondrial: got2a (132851198). Alternatively: L-Tyrosine + H2O + Oxygen <=> 3-(4-Hydroxyphenyl)pyruvate + Ammonia + Hydrogen peroxide (R00729, EC 1.4.3.2). Catalysed by L-amino-acid oxidase: il4i1 (132857847).
Step 2: 3-(4-Hydroxyphenyl)pyruvate <=> Homogentisate. 3-(4-Hydroxyphenyl)pyruvate + Oxygen <=> Homogentisate + CO2 (R02521, EC 1.13.11.27). Catalysed by 4-hydroxyphenylpyruvate dioxygenase: hpda (132840649), hpdb (132854227).
Step 3: Homogentisate <=> 4-Maleylacetoacetate. Homogentisate + Oxygen <=> 4-Maleylacetoacetate (R02519, EC 1.13.11.5). Catalysed by homogentisate 1,2-dioxygenase: hgd (132840576).
Step 4: 4-Maleylacetoacetate <=> 4-Fumarylacetoacetate (R03181, EC 5.2.1.2). Catalysed by maleylacetoacetate isomerase: gstz1 (132852575).
Step 5: 4-Fumarylacetoacetate <=> Acetoacetate + Fumarate. Acetoacetate + Fumarate <=> 4-Fumarylacetoacetate + H2O (R01364, EC 3.7.1.2). Catalysed by fumarylacetoacetase: fah (132855251).

Reaction sequence 30:
Step 1: GTP <=> Formamidopyrimidine nucleoside triphosphate. GTP + H2O <=> Formamidopyrimidine nucleoside triphosphate (R00428, EC 3.5.4.16). Catalysed by GTP cyclohydrolase IA: gch1 (132852921), gch2 (132859255).
Step 2: Formamidopyrimidine nucleoside triphosphate <=> 2,5-Diaminopyrimidine nucleoside triphosphate. Formamidopyrimidine nucleoside triphosphate + H2O <=> 2,5-Diaminopyrimidine nucleoside triphosphate + Formate (R05046, EC 3.5.4.16). Catalysed by GTP cyclohydrolase IA: gch1, gch2.
Step 3: 2,5-Diaminopyrimidine nucleoside triphosphate <=> 2,5-Diamino-6-(5'-triphosphoryl-3',4'-trihydroxy-2'-oxopentyl)-amino-4-oxopyrimidine (R05048, EC 3.5.4.16). Catalysed by GTP cyclohydrolase IA: gch1, gch2.
Step 4: 2,5-Diamino-6-(5'-triphosphoryl-3',4'-trihydroxy-2'-oxopentyl)-amino-4-oxopyrimidine <=> 7,8-Dihydroneopterin 3'-triphosphate. 7,8-Dihydroneopterin 3'-triphosphate + H2O <=> 2,5-Diamino-6-(5'-triphosphoryl-3',4'-trihydroxy-2'-oxopentyl)-amino-4-oxopyrimidine (R04639, EC 3.5.4.16). Catalysed by GTP cyclohydrolase IA: gch1, gch2.
Step 5: 7,8-Dihydroneopterin 3'-triphosphate <=> 6-Pyruvoyltetrahydropterin. 7,8-Dihydroneopterin 3'-triphosphate <=> 6-Pyruvoyltetrahydropterin + Triphosphate (R04286, EC 4.2.3.12). Catalysed by 6-pyruvoyltetrahydropterin/6-carboxytetrahydropterin synthase: pts (132859823).
Step 6: 6-Pyruvoyltetrahydropterin <=> Tetrahydrobiopterin. Tetrahydrobiopterin + 2 NADP+ <=> 6-Pyruvoyltetrahydropterin + 2 NADPH + 2 H+ (R08208, EC 1.1.1.153). Catalysed by sepiapterin reductase: spra (132840803).

Reaction sequence 31:
Step 1: UDP <=> dUDP. Reaction R02018 (rrm1, rrm2b, 132843236), as in step 7 of reaction sequence 17.
Step 2: dUDP <=> dUTP. Reaction R02331 (nme6, nme7, nme3, nme4, 132864165, ak9), as in step 8 of reaction sequence 17.
Step 3: dUTP <=> dUMP. dUTP + H2O <=> dUMP + Diphosphate (R02100, EC 3.6.1.23). Catalysed by dUTP diphosphatase: dut (132851543).
Step 4: dUMP <=> dTMP. dUMP + 5,10-Methylenetetrahydrofolate <=> Dihydrofolate + dTMP (R02101, EC 2.1.1.45). Catalysed by thymidylate synthase: tyms (132848457).
Step 5: dTMP <=> dTDP. ATP + dTMP <=> ADP + dTDP (R02094, EC 2.7.4.9). Catalysed by dTMP kinase: dtymk (132844384).
Step 6: dTDP <=> dTTP. ATP + dTDP <=> ADP + dTTP (R02093, EC 2.7.4.6). Catalysed by nucleoside-diphosphate kinase: nme6, nme7, nme3, nme4, 132864165; adenylate/nucleoside-diphosphate kinase: ak9.

Reaction sequence 32:
Step 1: Pregnenolone <=> 17alpha-Hydroxypregnenolone. Reaction R03783 (cyp17a1, 132862061), as in step 1 of reaction sequence 27.
Step 2: 17alpha-Hydroxypregnenolone <=> Dehydroepiandrosterone. Reaction R08517 (cyp17a1, 132862061), as in step 2 of reaction sequence 27.
Step 3: Dehydroepiandrosterone <=> Androstenedione. Reaction R01837 (hsd3b1), as in step 3 of reaction sequence 27.
Step 4: Androstenedione <=> Testosterone. Testosterone + NAD+ <=> Androstenedione + NADH + H+ (R01836, EC 1.1.1.239). Catalysed by 17beta-estradiol 17-dehydrogenase / 3alpha(17beta)-hydroxysteroid dehydrogenase (NAD+): hsd17b2 (132857549). Alternatively: Testosterone + NADP+ <=> Androstenedione + NADPH + H+ (R01838, EC 1.1.1.64). Catalysed by testosterone 17beta-dehydrogenase (NADP+): hsd17b3 (132853190).
Step 5: Testosterone <=> Dihydrotestosterone. Dihydrotestosterone + NADP+ <=> Testosterone + NADPH + H+ (R02497, EC 1.3.1.22). Catalysed by 3-oxo-5-alpha-steroid 4-dehydrogenase 1: srd5a1 (132842189); 3-oxo-5-alpha-steroid 4-dehydrogenase 2: srd5a2a (132839683); 3-oxo-5-alpha-steroid 4-dehydrogenase 3 / polyprenol reductase: srd5a3 (132843480).

Reaction sequence 33:
Step 1: Progesterone <=> 17alpha-Hydroxyprogesterone. Progesterone + [Reduced NADPH---hemoprotein reductase] + Oxygen <=> 17alpha-Hydroxyprogesterone + [Oxidized NADPH---hemoprotein reductase] + H2O (R02211, EC 1.14.14.19). Catalysed by steroid 17alpha-monooxygenase / 17alpha-hydroxyprogesterone deacetylase: cyp17a1, 132862061.
Step 2: 17alpha-Hydroxyprogesterone <=> 11-Deoxycortisol. 17alpha-Hydroxyprogesterone + [Reduced NADPH---hemoprotein reductase] + Oxygen <=> 11-Deoxycortisol + [Oxidized NADPH---hemoprotein reductase] + H2O (R03326, EC 1.14.14.16). Catalysed by steroid 21-monooxygenase: cyp21a2 (132845335).
Step 3: 11-Deoxycortisol <=> Cortisol. 11-Deoxycortisol + 2 Reduced ferredoxin + Oxygen + 2 H+ <=> Cortisol + 2 Oxidized ferredoxin + H2O (R02843, EC 1.14.15.4). Catalysed by steroid 11beta-monooxygenase: 132846065.
Step 4: Cortisol <=> Cortisone. Cortisol + NAD+ <=> Cortisone + NADH + H+ (R02834, EC 1.1.1.-). Catalysed by corticosteroid 11-beta-dehydrogenase isozyme 2: hsd11b2 (132838532). Alternatively: Cortisol + NADP+ <=> Cortisone + NADPH + H+ (R02836, EC 1.1.1.146). Catalysed by corticosteroid 11-beta-dehydrogenase isozyme 1: hsd11b1la (132852903).

Reaction sequence 34:
Step 1: Ammonia <=> Carbamoyl phosphate. 2 ATP + Ammonia + CO2 + H2O <=> 2 ADP + Orthophosphate + Carbamoyl phosphate (R00149, EC 6.3.4.16). Catalysed by carbamoyl-phosphate synthase (ammonia): cps1 (132850489).
Step 2: Carbamoyl phosphate + L-Ornithine <=> L-Citrulline. Carbamoyl phosphate + L-Ornithine <=> Orthophosphate + L-Citrulline (R01398, EC 2.1.3.3). Catalysed by ornithine carbamoyltransferase: otc (132850606).
Step 3: L-Citrulline + L-Aspartate <=> N-(L-Arginino)succinate. ATP + L-Citrulline + L-Aspartate <=> AMP + Diphosphate + N-(L-Arginino)succinate (R01954, EC 6.3.4.5). Catalysed by argininosuccinate synthase: ass1 (132840820).
Step 4: N-(L-Arginino)succinate <=> L-Arginine + Fumarate. N-(L-Arginino)succinate <=> Fumarate + L-Arginine (R01086, EC 4.3.2.1). Catalysed by argininosuccinate lyase: asl (132859538).
Step 5: L-Arginine <=> L-Ornithine + Urea. L-Arginine + H2O <=> L-Ornithine + Urea (R00551, EC 3.5.3.1). Catalysed by arginase: arg1 (132841513), arg2 (132846845).

Reaction sequence 35:
Step 1: IMP <=> Xanthosine 5'-phosphate. IMP + NAD+ + H2O <=> Xanthosine 5'-phosphate + NADH + H+ (R01130, EC 1.1.1.205). Catalysed by IMP dehydrogenase: impdh1a (132851382), impdh2 (132853419).
Step 2: Xanthosine 5'-phosphate <=> GMP. ATP + Xanthosine 5'-phosphate + Ammonia <=> AMP + Diphosphate + GMP (R01230, EC 6.3.5.2). Catalysed by GMP synthase (glutamine-hydrolysing): gmps (132851468). Alternatively: ATP + Xanthosine 5'-phosphate + L-Glutamine + H2O <=> AMP + Diphosphate + GMP + L-Glutamate (R01231, EC 6.3.5.2). Catalysed by GMP synthase (glutamine-hydrolysing): gmps.
Step 3: GMP <=> GDP. ATP + GMP <=> ADP + GDP (R00332, EC 2.7.4.8). Catalysed by guanylate kinase: guk1a (132849199), guk1b (132853751).
Step 4: GDP <=> GTP. ATP + GDP <=> ADP + GTP (R00330, EC 2.7.4.6). Catalysed by nucleoside-diphosphate kinase: nme6, nme7, nme3, nme4, 132864165; adenylate/nucleoside-diphosphate kinase: ak9.

Reaction sequence 36:
Step 1: UMP <=> UDP. ATP + UMP <=> ADP + UDP (R00158, EC 2.7.4.14). Catalysed by UMP-CMP kinase: cmpk1 (132848184), 132848185; UMP-CMP kinase 2, mitochondrial: cmpk2 (132852672).
Step 2: UDP <=> UTP. ATP + UDP <=> ADP + UTP (R00156, EC 2.7.4.6). Catalysed by nucleoside-diphosphate kinase: nme6, nme7, nme3, nme4, 132864165; adenylate/nucleoside-diphosphate kinase: ak9.
Step 3: UTP <=> CTP. ATP + UTP + Ammonia <=> ADP + Orthophosphate + CTP (R00571, EC 6.3.4.2). Catalysed by CTP synthase: ctps1a (132842835), ctps1b (132845740). Alternatively: ATP + UTP + L-Glutamine + H2O <=> ADP + Orthophosphate + CTP + L-Glutamate (R00573, EC 6.3.4.2). Catalysed by CTP synthase: ctps1a, ctps1b.
Step 4: CTP <=> CDP. ATP + CDP <=> ADP + CTP (R00570, EC 2.7.4.6). Catalysed by nucleoside-diphosphate kinase: nme6, nme7, nme3, nme4, 132864165; adenylate/nucleoside-diphosphate kinase: ak9.

Reaction sequence 37:
Step 1: Tetrahydrofolate <=> 5,10-Methylenetetrahydrofolate. 5,10-Methylenetetrahydrofolate + Glycine + H2O <=> Tetrahydrofolate + L-Serine (R00945, EC 2.1.2.1). Catalysed by glycine hydroxymethyltransferase: shmt2 (132844579), 132864111, shmt1 (132864248).
Step 2: 5,10-Methylenetetrahydrofolate <=> 5,10-Methenyltetrahydrofolate. 5,10-Methylenetetrahydrofolate + NADP+ <=> 5,10-Methenyltetrahydrofolate + NADPH (R01220, EC 1.5.1.5). Catalysed by methylenetetrahydrofolate dehydrogenase (NADP+) / methenyltetrahydrofolate cyclohydrolase / formyltetrahydrofolate synthetase: mthfd1a (132843053), mthfd1b (132852775). Alternatively: 5,10-Methylenetetrahydrofolate + NAD+ <=> 5,10-Methenyltetrahydrofolate + NADH (R01218, EC 1.5.1.15). Catalysed by methylenetetrahydrofolate dehydrogenase(NAD+) / 5,10-methenyltetrahydrofolate cyclohydrolase: mthfd2 (132855068).
Step 3: 5,10-Methenyltetrahydrofolate <=> 10-Formyltetrahydrofolate. 5,10-Methenyltetrahydrofolate + H2O <=> 10-Formyltetrahydrofolate + H+ (R01655, EC 3.5.4.9). Catalysed by methylenetetrahydrofolate dehydrogenase (NADP+) / methenyltetrahydrofolate cyclohydrolase / formyltetrahydrofolate synthetase: mthfd1a, mthfd1b; methylenetetrahydrofolate dehydrogenase(NAD+) / 5,10-methenyltetrahydrofolate cyclohydrolase: mthfd2.
Step 4: 10-Formyltetrahydrofolate <=> Tetrahydrofolate. Tetrahydrofolate + Formate + ATP <=> ADP + Orthophosphate + 10-Formyltetrahydrofolate (R00943, EC 6.3.4.3). Catalysed by methylenetetrahydrofolate dehydrogenase (NADP+) / methenyltetrahydrofolate cyclohydrolase / formyltetrahydrofolate synthetase: mthfd1a, mthfd1b; monofunctional C1-tetrahydrofolate synthase, mitochondrial: mthfd1l (132843052).

Reaction sequence 38:
Step 1: L-Tyrosine <=> 3,4-Dihydroxy-L-phenylalanine. L-Tyrosine + Oxygen <=> 3,4-Dihydroxy-L-phenylalanine + H2O (R00731, EC 1.14.18.1). Catalysed by tyrosinase: tyr (132857969), 132863019. Alternatively: Tetrahydrobiopterin + L-Tyrosine + Oxygen <=> 3,4-Dihydroxy-L-phenylalanine + Dihydrobiopterin + H2O (R01815, EC 1.14.16.2). Catalysed by tyrosine 3-monooxygenase: th (132856839), th2 (132859379).
Step 2: 3,4-Dihydroxy-L-phenylalanine <=> Dopamine. 3,4-Dihydroxy-L-phenylalanine <=> Dopamine + CO2 (R02080, EC 4.1.1.28). Catalysed by aromatic-L-amino-acid/L-tryptophan decarboxylase: ddc (132845419).
Step 3: Dopamine <=> L-Noradrenaline. Dopamine + 2 Ascorbate + Oxygen <=> L-Noradrenaline + 2 Monodehydroascorbate + H2O (R02535, EC 1.14.17.1). Catalysed by dopamine beta-monooxygenase: dbh (132863268).
Step 4: L-Noradrenaline <=> L-Adrenaline. S-Adenosyl-L-methionine + L-Noradrenaline <=> S-Adenosyl-L-homocysteine + L-Adrenaline (R02533, EC 2.1.1.28). Catalysed by phenylethanolamine N-methyltransferase: 132857913.

Reaction sequence 39:
Step 1: Pantothenate <=> D-4'-Phosphopantothenate. ATP + Pantothenate <=> ADP + D-4'-Phosphopantothenate (R03018, EC 2.7.1.33). Catalysed by type II pantothenate kinase: 132839663, pank2 (132847201), pank1a (132852728).
Step 2: D-4'-Phosphopantothenate <=> (R)-4'-Phosphopantothenoyl-L-cysteine. ATP + D-4'-Phosphopantothenate + L-Cysteine <=> AMP + Diphosphate + (R)-4'-Phosphopantothenoyl-L-cysteine (R04230, EC 6.3.2.51). Catalysed by phosphopantothenate---cysteine ligase (ATP): ppcs (132838026).
Step 3: (R)-4'-Phosphopantothenoyl-L-cysteine <=> Pantetheine 4'-phosphate. (R)-4'-Phosphopantothenoyl-L-cysteine <=> Pantetheine 4'-phosphate + CO2 (R03269, EC 4.1.1.36). Catalysed by phosphopantothenoylcysteine decarboxylase: 132844246, ppcdc (132851243).
Step 4: Pantetheine 4'-phosphate <=> Dephospho-CoA. ATP + Pantetheine 4'-phosphate <=> Diphosphate + Dephospho-CoA (R03035, EC 2.7.7.3). Catalysed by phosphopantetheine adenylyltransferase / dephospho-CoA kinase: coasy (132846379).
Step 5: Dephospho-CoA <=> CoA. ATP + Dephospho-CoA <=> ADP + CoA (R00130, EC 2.7.1.24). Catalysed by dephospho-CoA kinase: dcakd (132846418); phosphopantetheine adenylyltransferase / dephospho-CoA kinase: coasy.

Reaction sequence 40:
Step 1: Palmitoyl-CoA <=> 3-Dehydrosphinganine. Palmitoyl-CoA + L-Serine <=> 3-Dehydrosphinganine + CoA + CO2 (R01281, EC 2.3.1.50). Catalysed by serine palmitoyltransferase: sptlc2a (132852956), sptlc1 (132863364).
Step 2: 3-Dehydrosphinganine <=> Sphinganine. Sphinganine + NADP+ <=> 3-Dehydrosphinganine + NADPH + H+ (R02978, EC 1.1.1.102). Catalysed by 3-dehydrosphinganine reductase: kdsr (132848204).
Step 3: Sphinganine <=> Dihydroceramide. Acyl-CoA + Sphinganine <=> CoA + Dihydroceramide (R06517, EC 2.3.1.291, 2.3.1.297, 2.3.1.298, 2.3.1.299). Catalysed by sphingoid base N-stearoyltransferase: cers1 (132854748); sphingoid base N-palmitoyltransferase: cers5 (132837867), cers6 (132850259); very-long-chain ceramide synthase: cers2a (132842871), cers4b (132845391), cers2b (132846350), cers4a (132854006); very-long-chain ceramide synthase / ultra-long-chain ceramide synthase: cers3b (132851771), cers3a (132855313).
Step 4: Dihydroceramide <=> N-Acylsphingosine. Dihydroceramide + 2 Ferrocytochrome b5 + Oxygen + 2 H+ <=> N-Acylsphingosine + 2 Ferricytochrome b5 + 2 H2O (R06519, EC 1.14.19.17). Catalysed by sphingolipid 4-desaturase/C4-monooxygenase: degs1 (132841839), degs2 (132852720).
Step 5: N-Acylsphingosine <=> Sphingosine. N-Acylsphingosine + H2O <=> Fatty acid + Sphingosine (R01494, EC 3.5.1.23). Catalysed by alkaline ceramidase: acer2 (132848560), acer1 (132854160), 132860471; acid ceramidase: asah1b (132841993), asah1a (132856213); neutral ceramidase: asah2 (132841594).

Reaction sequence 41:
Step 1: (Glc)3 (GlcNAc)2 (Man)9 (Asn)1 <=> (Glc)2 (GlcNAc)2 (Man)9 (Asn)1. H2O + G00009 <=> beta-D-Glucose + G00171 (R05979, EC 3.2.1.106). Catalysed by mannosyl-oligosaccharide glucosidase: mogs (132841681).
Step 2: (Glc)2 (GlcNAc)2 (Man)9 (Asn)1 <=> (Glc)1 (GlcNAc)2 (Man)9 (Asn)1. H2O + G00171 <=> D-Glucose + G00010 (R05980, EC 3.2.1.207). Catalysed by mannosyl-oligosaccharide alpha-1,3-glucosidase: ganaba (132840792).
Step 3: (Glc)1 (GlcNAc)2 (Man)9 (Asn)1 <=> (GlcNAc)2 (Man)9 (Asn)1. H2O + G00010 <=> D-Glucose + G00011 (R05981, EC 3.2.1.207). Catalysed by mannosyl-oligosaccharide alpha-1,3-glucosidase: ganaba.
Step 4: (GlcNAc)2 (Man)9 (Asn)1 <=> (GlcNAc)2 (Man)8 (Asn)1. H2O + G00011 <=> D-Mannose + G10694 (R06722, EC 3.2.1.209). Catalysed by endoplasmic reticulum Man9GlcNAc2 1,2-alpha-mannosidase: man1b1b (132854352), man1b1a (132860123).
Step 5: (GlcNAc)2 (Man)8 (Asn)1 <=> (GlcNAc)2 (Man)5 (Asn)1. G10694 + 3 H2O <=> G00012 + 3 D-Mannose (R12479, EC 3.2.1.113). Catalysed by mannosyl-oligosaccharide alpha-1,2-mannosidase: 132839957, man1a1 (132843101), man1a2 (132850045).

Reaction sequence 42 (genes listed for only part of it):
Step 1: Keratan sulfate <=> (Gal)2 (GlcNAc)2 (S)3. Reaction R07805. No gene is listed for this step.
Step 2: (Gal)2 (GlcNAc)2 (S)3 <=> (Gal)2 (GlcNAc)2 (S)2. G01945 + H2O <=> G01977 + Sulfate (R07806, EC 3.1.6.4). Catalysed by N-acetylgalactosamine-6-sulfatase: galns (132838565).
Step 3: (Gal)2 (GlcNAc)2 (S)2 <=> (Gal)1 (GlcNAc)2 (S)2. G01977 + H2O <=> G13073 + D-Galactose (R07807, EC 3.2.1.23). Catalysed by beta-galactosidase: glb1 (132841641).
Step 4: (Gal)1 (GlcNAc)2 (S)2 <=> (Gal)1 (GlcNAc)2 (S)1. G13073 + H2O <=> G13074 + Sulfate (R07808, EC 3.1.6.14). Catalysed by N-acetylglucosamine-6-sulfatase: gnsa, gnsb.
Step 5: (Gal)1 (GlcNAc)2 (S)1 <=> (Gal)1 (GlcNAc)1 (S)1. G13074 + H2O <=> G01391 + N-Acetyl-D-glucosamine (R07809, EC 3.2.1.52). Catalysed by hexosaminidase: hexb (132841307), hexa (132857065).
Alternative to steps 4-5: (Gal)1 (GlcNAc)2 (S)2 <=> (Gal)1 (GlcNAc)1 (S)1. G13073 + H2O <=> G01391 + N-Acetyl-D-glucosamine 6-sulfate (R07810, EC 3.2.1.52). Catalysed by hexosaminidase: hexb, hexa.

Reaction sequence 43:
Step 1: GTP <=> (8S)-3',8-Cyclo-7,8-dihydroguanosine 5'-triphosphate. GTP + S-Adenosyl-L-methionine + Reduced acceptor <=> (8S)-3',8-Cyclo-7,8-dihydroguanosine 5'-triphosphate + 5'-Deoxyadenosine + L-Methionine + Acceptor (R09394, EC 4.1.99.22). Catalysed by GTP 3',8-cyclase / cyclic pyranopterin monophosphate synthase: mocs1 (132852334).
Step 2: (8S)-3',8-Cyclo-7,8-dihydroguanosine 5'-triphosphate <=> Precursor Z. (8S)-3',8-Cyclo-7,8-dihydroguanosine 5'-triphosphate + H2O <=> Precursor Z + Diphosphate (R11372, EC 4.6.1.17). Catalysed by GTP 3',8-cyclase / cyclic pyranopterin monophosphate synthase: mocs1.
Step 3: Precursor Z <=> Molybdopterin. Precursor Z + 2 Thiocarboxy-[sulfur-carrier protein] <=> Molybdopterin + 2 Sulfur-carrier protein (R09395, EC 2.8.1.12). Catalysed by molybdopterin synthase catalytic subunit: 132862966.
Step 4: Molybdopterin <=> Adenylated molybdopterin. ATP + Molybdopterin <=> Diphosphate + Adenylated molybdopterin (R09726, EC 2.7.7.75). Catalysed by gephyrin: gphnb (132842304), 132852850.
Step 5: Adenylated molybdopterin <=> Molybdoenzyme molybdenum cofactor. Adenylated molybdopterin + Molybdate <=> Molybdoenzyme molybdenum cofactor + AMP + H2O (R09735, EC 2.10.1.1). Catalysed by gephyrin: gphnb, 132852850.

Reaction sequence 44:
Step 1: GMP <=> Guanosine. GMP + H2O <=> Guanosine + Orthophosphate (R01227, EC 3.1.3.5). Catalysed by 5'-nucleotidase: nt5c2b, 132841507, nt5c1bb, nt5c2a, nt5c1ab, nt5c2l1, nt5c1aa; 5'-nucleotidase: nt5e.
Step 2: Guanosine <=> Guanine. Guanosine + Orthophosphate <=> Guanine + alpha-D-Ribose 1-phosphate (R02147, EC 2.4.2.1). Catalysed by purine-nucleoside phosphorylase: pnp4a, 132844948, pnp4b, pnp5a, pnp6, 132862088; purine-nucleoside/S-methyl-5'-thioadenosine phosphorylase / adenosine deaminase: lacc1.
Step 3: Guanine <=> Xanthine. Guanine + H2O <=> Xanthine + Ammonia (R01676, EC 3.5.4.3). Catalysed by guanine deaminase: gda (132855093).
Step 4: Xanthine <=> Urate. Reaction R02103 (xdh), as in step 7 of reaction sequence 16. Alternatively: Reaction R02107 (xdh), as in step 7 of reaction sequence 16.

Reaction sequence 45 (genes listed for only part of it):
Step 1: UDP-N-acetyl-alpha-D-glucosamine <=> N-Acetyl-D-mannosamine. UDP-N-acetyl-alpha-D-glucosamine + H2O <=> N-Acetyl-D-mannosamine + UDP (R00414, EC 3.2.1.183). Catalysed by bifunctional UDP-N-acetylglucosamine 2-epimerase / N-acetylmannosamine kinase: gne (132842024).
Step 2: N-Acetyl-D-mannosamine <=> N-Acetyl-D-mannosamine 6-phosphate. ATP + N-Acetyl-D-mannosamine <=> ADP + N-Acetyl-D-mannosamine 6-phosphate (R02705, EC 2.7.1.60). Catalysed by bifunctional UDP-N-acetylglucosamine 2-epimerase / N-acetylmannosamine kinase: gne.
Step 3: N-Acetyl-D-mannosamine 6-phosphate <=> N-Acetylneuraminate 9-phosphate. N-Acetylneuraminate 9-phosphate + Orthophosphate <=> N-Acetyl-D-mannosamine 6-phosphate + Phosphoenolpyruvate + H2O (R04435, EC 2.5.1.56, 2.5.1.57). Catalysed by sialic acid synthase: nansa (132842025).
Step 4: N-Acetylneuraminate 9-phosphate <=> N-Acetylneuraminate. N-Acetylneuraminate 9-phosphate + H2O <=> N-Acetylneuraminate + Orthophosphate (R01805, EC 3.1.3.29). Catalysed by N-acylneuraminate-9-phosphatase: nanp (132847482).
Step 5: N-Acetylneuraminate <=> CMP-N-acetylneuraminate. CTP + N-Acetylneuraminate <=> Diphosphate + CMP-N-acetylneuraminate (R01117, EC 2.7.7.43). Catalysed by N-acylneuraminate/3-deoxy-D-glycero-D-galacto-nononate cytidylyltransferase: cmasa (132858727).
Step 6: CMP-N-acetylneuraminate <=> CMP-N-glycoloylneuraminate. Reaction R01115. No gene is listed for this step.

Reaction sequence 46:
Step 1: L-Tyrosine <=> 3-Iodo-L-tyrosine. Hydroiodic acid + 3-Iodo-L-tyrosine <=> Iodine + L-Tyrosine (R03539, EC 1.11.1.8). Catalysed by thyroid peroxidase: tpo (132852534), epx (132856864).
Step 2: 3-Iodo-L-tyrosine <=> 3,5-Diiodo-L-tyrosine. Hydroiodic acid + 3,5-Diiodo-L-tyrosine <=> 3-Iodo-L-tyrosine + Iodine (R03973, EC 1.11.1.8). Catalysed by thyroid peroxidase: tpo, epx.
Step 3: 3,5-Diiodo-L-tyrosine <=> Triiodothyronine. 3-Iodo-L-tyrosine + 3,5-Diiodo-L-tyrosine + Hydrogen peroxide <=> Triiodothyronine + Dehydroalanine + 2 H2O (R03953, EC 1.11.1.8). Catalysed by thyroid peroxidase: tpo, epx.
Step 4: From the product of step 2: 3,5-Diiodo-L-tyrosine <=> Thyroxine. 2 3,5-Diiodo-L-tyrosine + Hydrogen peroxide <=> Thyroxine + Dehydroalanine + 2 H2O (R03208, EC 1.11.1.8). Catalysed by thyroid peroxidase: tpo, epx.

Reaction sequence 47:
Step 1: L-Methionine <=> S-Adenosyl-L-methionine. Reaction R00177 (mat1a, mat2ab, mat2b, mat2aa, mat2al), as in step 1 of reaction sequence 12.
Step 2: S-Adenosyl-L-methionine <=> S-Adenosyl-L-homocysteine. S-Adenosyl-L-methionine + DNA cytosine <=> S-Adenosyl-L-homocysteine + 5-Methylcytosine in DNA (R04858, EC 2.1.1.37). Catalysed by DNA (cytosine-5)-methyltransferase 1: dnmt1 (132863931); DNA (cytosine-5)-methyltransferase 3: dnmt3ab (132852663), 132854547.
Step 3: S-Adenosyl-L-homocysteine <=> L-Homocysteine. S-Adenosyl-L-homocysteine + H2O <=> Adenosine + L-Homocysteine (R00192, EC 3.13.2.1). Catalysed by adenosylhomocysteinase: ahcy (132844722), ahcyl1 (132853468), ahcyl2a (132855764), ahcyl2b (132858651).
Step 4: L-Serine + L-Homocysteine <=> L-Cystathionine. L-Serine + L-Homocysteine <=> L-Cystathionine + H2O (R01290, EC 4.2.1.22). Catalysed by cystathionine beta-synthase: cbsa (132839581), 132849738, 132850454.

Reaction sequence 48:
Step 1: IMP <=> N6-(1,2-Dicarboxyethyl)-AMP. GTP + IMP + L-Aspartate <=> GDP + Orthophosphate + N6-(1,2-Dicarboxyethyl)-AMP (R01135, EC 6.3.4.4). Catalysed by adenylosuccinate synthase: adss2 (132847153), adss1 (132852036), adss2l (132860035).
Step 2: N6-(1,2-Dicarboxyethyl)-AMP <=> AMP. N6-(1,2-Dicarboxyethyl)-AMP <=> Fumarate + AMP (R01083, EC 4.3.2.2). Catalysed by adenylosuccinate lyase: adsl.
Step 3: AMP => ADP. ATP + AMP <=> 2 ADP (R00127, EC 2.7.4.3). Catalysed by adenylate kinase: ak1 (132841015), ak4 (132844316), ak5 (132848258), ak7b (132852114), 132852943, ak8 (132854896), ak5l (132855006), ak2 (132864267); adenylate kinase: ak6 (132854606); adenylate/nucleoside-diphosphate kinase: ak9. Alternatively: Nucleoside triphosphate + AMP <=> NDP + ADP (R00333, EC 2.7.4.10). Catalysed by nucleoside-triphosphate--adenylate kinase: ak3 (132863403).
Step 4: ADP <=> ATP. ATP + NDP <=> ADP + Nucleoside triphosphate (R00331, EC 2.7.4.6). Catalysed by nucleoside-diphosphate kinase: nme6, nme7, nme3, nme4, 132864165; adenylate/nucleoside-diphosphate kinase: ak9.

Reaction sequence 49:
Step 1: 1-Phosphatidyl-D-myo-inositol <=> 1-Phosphatidyl-1D-myo-inositol 4-phosphate. ATP + 1-Phosphatidyl-D-myo-inositol <=> ADP + 1-Phosphatidyl-1D-myo-inositol 4-phosphate (R03361, EC 2.7.1.67). Catalysed by phosphatidylinositol 4-kinase A: pi4kaa (132863776); phosphatidylinositol 4-kinase type 2: pi4k2a (132839509), pi4k2b (132842032); phosphatidylinositol 4-kinase B: pi4kb (132845629).
Step 2: 1-Phosphatidyl-1D-myo-inositol 4-phosphate <=> 1-Phosphatidyl-D-myo-inositol 4,5-bisphosphate. ATP + 1-Phosphatidyl-1D-myo-inositol 4-phosphate <=> ADP + 1-Phosphatidyl-D-myo-inositol 4,5-bisphosphate (R03469, EC 2.7.1.68). Catalysed by 1-phosphatidylinositol-4-phosphate 5-kinase: pip5k1aa (132842847), pip5k1cb (132845420), pip5k1ab (132845847), pip5k1ca (132852603), pip5k1bb (132853374), pip5k1ba (132863357); phosphatidylinositol-4-phosphate 5-kinase-like protein 1: pip5kl1 (132841334).
Step 3: 1-Phosphatidyl-D-myo-inositol 4,5-bisphosphate <=> D-myo-Inositol 1,4,5-trisphosphate. 1-Phosphatidyl-D-myo-inositol 4,5-bisphosphate + H2O <=> D-myo-Inositol 1,4,5-trisphosphate + 1,2-Diacyl-sn-glycerol (R03435, EC 3.1.4.11). Catalysed by phosphatidylinositol phospholipase C, gamma-1: plcg1 (132861800); phosphatidylinositol phospholipase C, delta: plcd4a (132838486), plcd3b (132839869), plcd1a (132839975), plcd1b (132848306), plcd4b (132850341), plcd3a (132861271); phosphatidylinositol phospholipase C, beta: 132843282, plcb1l (132843283), plcb3 (132848715), plcb2 (132852067), 132852337, plcb4a (132852545); phosphatidylinositol phospholipase C, gamma-2: plcg2 (132851365); phosphatidylinositol phospholipase C, epsilon: plce1 (132841578); phosphatidylinositol phospholipase C, eta: plch1 (132851466), plch2a (132853565).
Step 4: D-myo-Inositol 1,4,5-trisphosphate <=> 1D-myo-Inositol 1,3,4,5-tetrakisphosphate. ATP + D-myo-Inositol 1,4,5-trisphosphate <=> ADP + 1D-myo-Inositol 1,3,4,5-tetrakisphosphate (R03433, EC 2.7.1.127). Catalysed by 1D-myo-inositol-triphosphate 3-kinase: itpkcb (132851411), itpka (132852705), itpkb (132855034), itpkca (132860079).

Reaction sequence 50:
Step 1: 1D-myo-Inositol 1,3,4,5-tetrakisphosphate <=> 1D-myo-Inositol 1,3,4-trisphosphate. 1D-myo-Inositol 1,3,4,5-tetrakisphosphate + H2O <=> 1D-myo-Inositol 1,3,4-trisphosphate + Orthophosphate (R03430, EC 3.1.3.56). Catalysed by inositol polyphosphate 5-phosphatase INPP5A: inpp5a (132847458), inpp5l (132853758); inositol polyphosphate 5-phosphatase INPP5J/K: inpp5jb (132855204), inpp5ka (132857960), inpp5ja (132863464), inpp5kb (132863694).
Step 2: 1D-myo-Inositol 1,3,4-trisphosphate <=> D-myo-Inositol 3,4-bisphosphate. 1D-myo-Inositol 1,3,4-trisphosphate + H2O <=> D-myo-Inositol 3,4-bisphosphate + Orthophosphate (R03427, EC 3.1.3.57). Catalysed by inositol polyphosphate 1-phosphatase: inpp1 (132838328).
Step 3: D-myo-Inositol 3,4-bisphosphate <=> 1D-myo-Inositol 3-phosphate. D-myo-Inositol 3,4-bisphosphate + H2O <=> 1D-myo-Inositol 3-phosphate + Orthophosphate (R04372, EC 3.1.3.66). Catalysed by inositol polyphosphate-4-phosphatase: inpp4ab (132844802), inpp4b (132847626), inpp4aa (132850095).
Step 4: 1D-myo-Inositol 3-phosphate <=> myo-Inositol. 1D-myo-Inositol 3-phosphate + H2O <=> myo-Inositol + Orthophosphate (R01187, EC 3.1.3.25). Catalysed by myo-inositol-1(or 4)-monophosphatase: impa2 (132845574), impa1 (132848243).

Reaction sequence 51:
Step 1: [Protein]-L-serine <=> (Xyl)1 (Ser)1. UDP-D-xylose + [Protein]-L-serine <=> UDP + G00154 (R05925, EC 2.4.2.26). Catalysed by protein xylosyltransferase: xylt2 (132860816), xylt1 (132860881).
Step 2: (Xyl)1 (Ser)1 <=> (Gal)1 (Xyl)1 (Ser)1. UDP-D-galactose + G00154 <=> UDP + G00155 (R05926, EC 2.4.1.133). Catalysed by xylosylprotein 4-beta-galactosyltransferase: b4galt7 (132856222).
Step 3: (Gal)1 (Xyl)1 (Ser)1 <=> (Gal)2 (Xyl)1 (Ser)1. UDP-D-galactose + G00155 <=> UDP + G00156 (R05927, EC 2.4.1.134). Catalysed by galactosylxylosylprotein 3-beta-galactosyltransferase: b3galt6 (132838247).
Step 4: (Gal)2 (Xyl)1 (Ser)1 <=> (Gal)2 (GlcA)1 (Xyl)1 (Ser)1. UDP-D-glucuronate + G00156 <=> UDP + G00157 (R05928, EC 2.4.1.135). Catalysed by galactosylgalactosylxylosylprotein 3-beta-glucuronosyltransferase 3: b3gat3 (132848638).

Reaction sequence 52:
Step 1: L-Tryptophan <=> 5-Hydroxy-L-tryptophan. Tetrahydrobiopterin + L-Tryptophan + Oxygen <=> 5-Hydroxy-L-tryptophan + Dihydrobiopterin + H2O (R01814, EC 1.14.16.4). Catalysed by tryptophan 5-monooxygenase: tph1b (132838695), tph2 (132851283), tph1a (132857334).
Step 2: 5-Hydroxy-L-tryptophan <=> Serotonin. 5-Hydroxy-L-tryptophan <=> Serotonin + CO2 (R02701, EC 4.1.1.28). Catalysed by aromatic-L-amino-acid/L-tryptophan decarboxylase: ddc.
Step 3: Serotonin <=> N-Acetylserotonin. Acetyl-CoA + Serotonin <=> CoA + N-Acetylserotonin (R02911, EC 2.3.1.87). Catalysed by arylalkylamine N-acetyltransferase: aanat1 (132844830), aanat2 (132864220).

The pathway described above: Metabolic pathways - Tachysurus vachellii
KEGG pathway tvc01100
